Carbon metabolism - Symbiobacterium thermophilum
KEGG pathway sth01200
Organism: Symbiobacterium thermophilum (Prokaryotes > Bacteria > Clostridia > Symbiobacterium)
Genes are placed on KEGG's reference pathway by orthology. The organism may not use every step.
Class: Pathway map

Carbon metabolism is the most basic aspect of life. This map presents an overall view of central carbon metabolism, where the number of carbons is shown for each compound denoted by a circle, excluding a cofactor (CoA, CoM, THF, or THMPT) that is replaced by an asterisk. The map contains carbon utilization pathways of glycolysis (map00010), pentose phosphate pathway (map00030), and citrate cycle (map00020), and six known carbon fixation pathways (map00710 and map00720) as well as some pathways of methane metabolism (map00680). The six carbon fixation pathways are: (1) reductive pentose phosphate cycle (Calvin cycle) in plants and cyanobacteria that perform oxygenic photosynthesis, (2) reductive citrate cycle in photosynthetic green sulfur bacteria and some chemolithoautotrophs, (3) 3-hydroxypropionate bi-cycle in photosynthetic green nonsulfur bacteria, two variants of 4-hydroxybutyrate pathways in Crenarchaeota called (4) hydroxypropionate-hydroxybutyrate cycle and (5) dicarboxylate-hydroxybutyrate cycle, and (6) reductive acetyl-CoA pathway in methanogenic bacteria.

Glycolysis (Embden-Meyerhof pathway), glucose => pyruvate (module M00001, complete in this genome)
1. alpha-D-Glucose => alpha-D-Glucose 6-phosphate. ATP + alpha-D-Glucose <=> ADP + alpha-D-Glucose 6-phosphate (R01786, EC 2.7.1.2). Catalysed by glucokinase: STH602.
2. alpha-D-Glucose 6-phosphate <=> D-Fructose 6-phosphate (R13199, EC 5.3.1.9). Catalysed by glucose-6-phosphate isomerase: STH1008.
3. D-Fructose 6-phosphate => D-Fructose 1,6-bisphosphate. ATP + D-Fructose 6-phosphate <=> ADP + D-Fructose 1,6-bisphosphate (R00756, EC 2.7.1.11). Catalysed by 6-phosphofructokinase 1: STH837.
4. D-Fructose 1,6-bisphosphate <=> Glycerone phosphate + D-Glyceraldehyde 3-phosphate (R01068, EC 4.1.2.13). Catalysed by fructose-bisphosphate aldolase, class II: STH2683.
5. Glycerone phosphate <=> D-Glyceraldehyde 3-phosphate. D-Glyceraldehyde 3-phosphate <=> Glycerone phosphate (R01015, EC 5.3.1.1). Catalysed by triosephosphate isomerase (TIM): STH244.
6. D-Glyceraldehyde 3-phosphate <=> 3-Phospho-D-glyceroyl phosphate. D-Glyceraldehyde 3-phosphate + Orthophosphate + NAD+ <=> 3-Phospho-D-glyceroyl phosphate + NADH + H+ (R01061, EC 1.2.1.12). Catalysed by glyceraldehyde 3-phosphate dehydrogenase (phosphorylating): STH1645, STH2164.
7. 3-Phospho-D-glyceroyl phosphate <=> 3-Phospho-D-glycerate. ATP + 3-Phospho-D-glycerate <=> ADP + 3-Phospho-D-glyceroyl phosphate (R01512, EC 2.7.2.3). Catalysed by phosphoglycerate kinase: STH242.
8. 3-Phospho-D-glycerate <=> 2-Phospho-D-glycerate. 2-Phospho-D-glycerate <=> 3-Phospho-D-glycerate (R01518, EC 5.4.2.11, 5.4.2.12). Catalysed by 2,3-bisphosphoglycerate-dependent phosphoglycerate mutase: STH2493; 2,3-bisphosphoglycerate-independent phosphoglycerate mutase: STH248; 2,3-bisphosphoglycerate-dependent phosphoglycerate mutase: STH2126.
9. 2-Phospho-D-glycerate <=> Phosphoenolpyruvate. 2-Phospho-D-glycerate <=> Phosphoenolpyruvate + H2O (R00658, EC 4.2.1.11). Catalysed by enolase 1/2/3: STH249.
10. Phosphoenolpyruvate => Pyruvate. ATP + Pyruvate <=> ADP + Phosphoenolpyruvate (R00200, EC 2.7.1.40). Catalysed by pyruvate kinase: STH838.

Citrate cycle (TCA cycle, Krebs cycle) (module M00009, complete in this genome)
1. Acetyl-CoA + Oxaloacetate <=> Citrate. Citrate + CoA <=> Acetyl-CoA + H2O + Oxaloacetate (R00351, EC 2.3.3.1). Catalysed by citrate synthase: STH2542.
2. Citrate => Isocitrate. Citrate <=> cis-Aconitate + H2O (R01325, EC 4.2.1.3). Catalysed by aconitate hydratase: STH3164. Then: Isocitrate <=> cis-Aconitate + H2O (R01900, EC 4.2.1.3). Catalysed by aconitate hydratase: STH3164. Alternatively: Citrate <=> Isocitrate (R01324, EC 4.2.1.3). Catalysed by aconitate hydratase: STH3164.
3. Isocitrate => 2-Oxoglutarate. Isocitrate + NADP+ <=> Oxalosuccinate + NADPH + H+ (R01899, EC 1.1.1.42). Catalysed by isocitrate dehydrogenase: STH2544. Then: Oxalosuccinate <=> 2-Oxoglutarate + CO2 (R00268, EC 1.1.1.42). Catalysed by isocitrate dehydrogenase: STH2544. Alternatively: Isocitrate + NADP+ <=> 2-Oxoglutarate + CO2 + NADPH + H+ (R00267, EC 1.1.1.42). Catalysed by isocitrate dehydrogenase: STH2544. Alternatively: Isocitrate + NAD+ <=> 2-Oxoglutarate + CO2 + NADH + H+ (R00709, EC 1.1.1.41). Catalysed by isocitrate dehydrogenase (NAD+): STH1946.
4. 2-Oxoglutarate + Enzyme N6-(lipoyl)lysine => [Dihydrolipoyllysine-residue succinyltransferase] S-succinyldihydrolipoyllysine. Reaction R00621 then R03316 or R01700. No gene is listed for this step.
5. [Dihydrolipoyllysine-residue succinyltransferase] S-succinyldihydrolipoyllysine => Succinyl-CoA + Enzyme N6-(dihydrolipoyl)lysine. Reaction R02570. No gene is listed for this step.
6. Enzyme N6-(dihydrolipoyl)lysine => Enzyme N6-(lipoyl)lysine. Enzyme N6-(dihydrolipoyl)lysine + NAD+ <=> Enzyme N6-(lipoyl)lysine + NADH + H+ (R07618, EC 1.8.1.4). Catalysed by dihydrolipoyl dehydrogenase: STH2163, STH414.
* Alternative to steps 4-5: 2-Oxoglutarate <=> Succinyl-CoA. 2 Reduced ferredoxin + Succinyl-CoA + CO2 + 2 H+ <=> 2 Oxidized ferredoxin + 2-Oxoglutarate + CoA (R01197, EC 1.2.7.11, 1.2.7.3). Catalysed by 2-oxoglutarate/2-oxoacid ferredoxin oxidoreductase subunit alpha: STH1317, STH222; 2-oxoglutarate/2-oxoacid ferredoxin oxidoreductase subunit beta: STH1316, STH223; 2-oxoglutarate ferredoxin oxidoreductase subunit delta: STH221; 2-oxoglutarate ferredoxin oxidoreductase subunit gamma: STH224.
7. Succinyl-CoA <=> Succinate. ATP + Succinate + CoA <=> ADP + Orthophosphate + Succinyl-CoA (R00405, EC 6.2.1.5). Catalysed by succinyl-CoA synthetase alpha subunit: STH2532; succinyl-CoA synthetase beta subunit: STH2533.
8. Succinate <=> Fumarate. Quinone + Succinate <=> Hydroquinone + Fumarate (R02164, EC 1.3.5.1). Catalysed by succinate dehydrogenase flavoprotein subunit: STH2639, STH3175; succinate dehydrogenase iron-sulfur subunit: STH2640, STH3174; succinate dehydrogenase cytochrome b subunit: STH2637, STH3176; succinate dehydrogenase membrane anchor subunit: STH2638.
9. Fumarate <=> (S)-Malate. (S)-Malate <=> Fumarate + H2O (R01082, EC 4.2.1.2). Catalysed by fumarate hydratase subunit alpha: STH2536, STH2641; fumarate hydratase subunit beta: STH2535, STH2642.
10. (S)-Malate <=> Oxaloacetate. (S)-Malate + NAD+ <=> Oxaloacetate + NADH + H+ (R00342, EC 1.1.1.37). Catalysed by malate dehydrogenase: STH2543.

Pentose phosphate pathway, non-oxidative phase, fructose-6P => ribose-5P (module M00007, complete in this genome)
1. D-Fructose 6-phosphate + D-Glyceraldehyde 3-phosphate <=> D-Erythrose 4-phosphate + D-Xylulose 5-phosphate (R01067, EC 2.2.1.1). Catalysed by transketolase: STH2121, STH2310, STH2311.
2. D-Erythrose 4-phosphate + D-Fructose 6-phosphate <=> Sedoheptulose 7-phosphate + D-Glyceraldehyde 3-phosphate. Sedoheptulose 7-phosphate + D-Glyceraldehyde 3-phosphate <=> D-Erythrose 4-phosphate + D-Fructose 6-phosphate (R08575, EC 2.2.1.2). Catalysed by transaldolase: STH66.
3. Sedoheptulose 7-phosphate + D-Glyceraldehyde 3-phosphate <=> D-Ribose 5-phosphate + D-Xylulose 5-phosphate (R01641, EC 2.2.1.1). Catalysed by transketolase: STH2121, STH2310, STH2311.
4. D-Xylulose 5-phosphate <=> D-Ribulose 5-phosphate. D-Ribulose 5-phosphate <=> D-Xylulose 5-phosphate (R01529, EC 5.1.3.1). Catalysed by ribulose-phosphate 3-epimerase: STH1355, STH2338.
5. D-Ribulose 5-phosphate <=> D-Ribose 5-phosphate. D-Ribose 5-phosphate <=> D-Ribulose 5-phosphate (R01056, EC 5.3.1.6). Catalysed by ribose 5-phosphate isomerase B: STH2337, STH77.

Glyoxylate cycle (module M00012, complete in this genome)
1. Acetyl-CoA + Oxaloacetate <=> Citrate. Reaction R00351 (STH2542), as in step 1 of module M00009.
2. Citrate => cis-Aconitate. Reaction R01325 (STH3164), as in step 2 of module M00009.
3. cis-Aconitate => Isocitrate. Reaction R01900 (STH3164), as in step 2 of module M00009.
4. Isocitrate => Glyoxylate. Isocitrate <=> Succinate + Glyoxylate (R00479, EC 4.1.3.1). Catalysed by isocitrate/methylisocitrate lyase: STH590.
5. Acetyl-CoA + Glyoxylate <=> (S)-Malate. (S)-Malate + CoA <=> Acetyl-CoA + H2O + Glyoxylate (R00472, EC 2.3.3.9). Catalysed by malate synthase: STH589.
6. (S)-Malate <=> Oxaloacetate. Reaction R00342 (STH2543), as in step 10 of module M00009.

Glycine cleavage system (module M00621, complete in this genome)
1. Glycine + Lipoylprotein <=> [Protein]-S8-aminomethyldihydrolipoyllysine + CO2 (R03425, EC 1.4.4.2). Catalysed by glycine cleavage system P protein (glycine dehydrogenase) subunit 1: STH1920; glycine cleavage system P protein (glycine dehydrogenase) subunit 2: STH1919.
2. [Protein]-S8-aminomethyldihydrolipoyllysine + Tetrahydrofolate <=> Dihydrolipoylprotein + 5,10-Methylenetetrahydrofolate + Ammonia (R04125, EC 2.1.2.10). Catalysed by glycine cleavage system T protein (aminomethyltransferase): STH1922.
3. Dihydrolipoylprotein => Lipoylprotein. Dihydrolipoylprotein + NAD+ <=> Lipoylprotein + NADH + H+ (R03815, EC 1.8.1.4). Catalysed by dihydrolipoyl dehydrogenase: STH2163, STH414.
4. From the substrate of step 2: Glycine + Tetrahydrofolate => Ammonia + 5,10-Methylenetetrahydrofolate. Glycine + Tetrahydrofolate + NAD+ <=> 5,10-Methylenetetrahydrofolate + Ammonia + CO2 + NADH + H+ (R01221, EC 1.4.1.27). Catalysed by glycine cleavage system P protein (glycine dehydrogenase) subunit 1: STH1920; glycine cleavage system P protein (glycine dehydrogenase) subunit 2: STH1919; dihydrolipoyl dehydrogenase: STH2163, STH414; glycine cleavage system T protein (aminomethyltransferase): STH1922; glycine cleavage system H protein: STH1921.

Pyruvate oxidation, pyruvate => acetyl-CoA (module M00307, complete in this genome)
1. Pyruvate + Thiamin diphosphate => 2-(alpha-Hydroxyethyl)thiamine diphosphate. Pyruvate + Thiamin diphosphate <=> 2-(alpha-Hydroxyethyl)thiamine diphosphate + CO2 (R00014, EC 1.2.4.1). Catalysed by pyruvate dehydrogenase E1 component subunit alpha: STH411; pyruvate dehydrogenase E1 component subunit beta: STH412.
2. 2-(alpha-Hydroxyethyl)thiamine diphosphate + Enzyme N6-(lipoyl)lysine <=> [Dihydrolipoyllysine-residue acetyltransferase] S-acetyldihydrolipoyllysine + Thiamin diphosphate (R03270, EC 1.2.4.1). Catalysed by pyruvate dehydrogenase E1 component subunit alpha: STH411; pyruvate dehydrogenase E1 component subunit beta: STH412.
3. [Dihydrolipoyllysine-residue acetyltransferase] S-acetyldihydrolipoyllysine => Acetyl-CoA + Enzyme N6-(dihydrolipoyl)lysine. Acetyl-CoA + Enzyme N6-(dihydrolipoyl)lysine <=> CoA + [Dihydrolipoyllysine-residue acetyltransferase] S-acetyldihydrolipoyllysine (R02569, EC 2.3.1.12). Catalysed by pyruvate dehydrogenase E2 component (dihydrolipoyllysine-residue acetyltransferase): STH413.
* Alternative to steps 1-3: Pyruvate => Acetyl-CoA. Pyruvate + CoA + NAD+ <=> Acetyl-CoA + CO2 + NADH + H+ (R00209, EC 1.2.1.104). Catalysed by pyruvate dehydrogenase E1 component subunit alpha: STH411; pyruvate dehydrogenase E1 component subunit beta: STH412; dihydrolipoyl dehydrogenase: STH2163, STH414; pyruvate dehydrogenase E2 component (dihydrolipoyllysine-residue acetyltransferase): STH413. Alternatively: 2 Reduced ferredoxin + Acetyl-CoA + CO2 + 2 H+ <=> 2 Oxidized ferredoxin + Pyruvate + CoA (R01196, EC 1.2.7.1, 1.2.7.11). Catalysed by pyruvate ferredoxin oxidoreductase alpha subunit: STH3262; pyruvate ferredoxin oxidoreductase gamma subunit: STH3264; 2-oxoglutarate/2-oxoacid ferredoxin oxidoreductase subunit alpha: STH1317, STH222; 2-oxoglutarate/2-oxoacid ferredoxin oxidoreductase subunit beta: STH1316, STH223; pyruvate-ferredoxin/flavodoxin oxidoreductase: STH3167. Alternatively: Pyruvate + CoA + Oxidized flavodoxin <=> Acetyl-CoA + CO2 + Reduced flavodoxin (R10866, EC 1.2.8.1). Catalysed by pyruvate-ferredoxin/flavodoxin oxidoreductase: STH3167.
4. Enzyme N6-(dihydrolipoyl)lysine => Enzyme N6-(lipoyl)lysine. Reaction R07618 (STH2163, STH414), as in step 6 of module M00009.

Cysteine biosynthesis, serine => cysteine (module M00021, complete in this genome)
1. L-Serine => O-Acetyl-L-serine. L-Serine + Acetyl-CoA <=> O-Acetyl-L-serine + CoA (R00586, EC 2.3.1.30). Catalysed by serine O-acetyltransferase: STH3120.
2. O-Acetyl-L-serine + Hydrogen sulfide => L-Cysteine. O-Acetyl-L-serine + Hydrogen sulfide <=> L-Cysteine + Acetate (R00897, EC 2.5.1.47). Catalysed by cysteine synthase: STH1137.

Phosphate acetyltransferase-acetate kinase pathway, acetyl-CoA => acetate (module M00579, complete in this genome)
1. Acetyl-CoA <=> Acetyl phosphate. Acetyl-CoA + Orthophosphate <=> CoA + Acetyl phosphate (R00230, EC 2.3.1.8). Catalysed by putative phosphotransacetylase: STH2526.
2. Acetyl phosphate <=> Acetate. ATP + Acetate <=> ADP + Acetyl phosphate (R00315, EC 2.7.2.1). Catalysed by acetate kinase: STH2585.

Reductive pentose phosphate cycle (Calvin cycle) (module M00165, partly present)
1. CO2 + D-Ribulose 1,5-bisphosphate => 3-Phospho-D-glycerate. Reaction R00024. No gene is listed for this step.
2. 3-Phospho-D-glycerate <=> 3-Phospho-D-glyceroyl phosphate. Reaction R01512 (STH242), as in step 7 of module M00001.
3. 3-Phospho-D-glyceroyl phosphate <=> D-Glyceraldehyde 3-phosphate. Reaction R01061 (STH1645, STH2164), as in step 6 of module M00001.
4. D-Glyceraldehyde 3-phosphate <=> Glycerone phosphate. Reaction R01015 (STH244), as in step 5 of module M00001.
5. D-Glyceraldehyde 3-phosphate + Glycerone phosphate <=> D-Fructose 1,6-bisphosphate. Reaction R01068 (STH2683), as in step 4 of module M00001.
6. D-Fructose 1,6-bisphosphate => D-Fructose 6-phosphate. D-Fructose 1,6-bisphosphate + H2O <=> D-Fructose 6-phosphate + Orthophosphate (R00762, EC 3.1.3.11). Catalysed by fructose-1,6-bisphosphatase II: STH67.
7. D-Fructose 6-phosphate + D-Glyceraldehyde 3-phosphate <=> D-Erythrose 4-phosphate + D-Xylulose 5-phosphate. Reaction R01067 (STH2121, STH2310, STH2311), as in step 1 of module M00007.
8. D-Erythrose 4-phosphate + Glycerone phosphate => Sedoheptulose 1,7-bisphosphate. Sedoheptulose 1,7-bisphosphate <=> Glycerone phosphate + D-Erythrose 4-phosphate (R01829, EC 4.1.2.13). Catalysed by fructose-bisphosphate aldolase, class II: STH2683.
9. From the product of step 7: D-Erythrose 4-phosphate + D-Fructose 6-phosphate <=> Sedoheptulose 7-phosphate + D-Glyceraldehyde 3-phosphate. Reaction R08575 (STH66), as in step 2 of module M00007.
10. From the product of step 8: Sedoheptulose 1,7-bisphosphate => Sedoheptulose 7-phosphate. Reaction R01845. No gene is listed for this step.
11. Sedoheptulose 7-phosphate + D-Glyceraldehyde 3-phosphate <=> D-Ribose 5-phosphate + D-Xylulose 5-phosphate. Reaction R01641 (STH2121, STH2310, STH2311), as in step 3 of module M00007.
12. D-Ribose 5-phosphate <=> D-Ribulose 5-phosphate. Reaction R01056 (STH2337, STH77), as in step 5 of module M00007.
13. From the product of step 11: D-Xylulose 5-phosphate <=> D-Ribulose 5-phosphate. Reaction R01529 (STH1355, STH2338), as in step 4 of module M00007.
14. D-Ribulose 5-phosphate => D-Ribulose 1,5-bisphosphate. Reaction R01523. No gene is listed for this step.

Reductive citrate cycle (Arnon-Buchanan cycle) (module M00173, partly present)
1. Acetyl-CoA <=> Pyruvate. Reaction R01196 (STH3262, STH3264, STH1317, STH222, STH1316, STH223, STH3167), as in the alternative to steps 1-3 of module M00307. Alternatively: Reaction R10866 (STH3167), as in the alternative to steps 1-3 of module M00307.
2. Pyruvate => Phosphoenolpyruvate. ATP + Pyruvate + Orthophosphate <=> AMP + Phosphoenolpyruvate + Diphosphate (R00206, EC 2.7.9.1). Catalysed by pyruvate, orthophosphate dikinase: STH586.
3. Phosphoenolpyruvate => Oxaloacetate. Reaction R00345. No gene is listed for this step.
* Alternative to steps 2-3: Pyruvate => Oxaloacetate. ATP + Pyruvate + HCO3- <=> ADP + Orthophosphate + Oxaloacetate (R00344, EC 6.4.1.1). Catalysed by pyruvate carboxylase: STH2182.
4. Oxaloacetate <=> (S)-Malate. Reaction R00342 (STH2543), as in step 10 of module M00009.
5. (S)-Malate <=> Fumarate. Reaction R01082 (STH2536, STH2641, STH2535, STH2642), as in step 9 of module M00009.
6. Fumarate <=> Succinate. Reaction R02164 (STH2639, STH3175, STH2640, STH3174, STH2637, STH3176, STH2638), as in step 8 of module M00009.
7. Succinate <=> Succinyl-CoA. Reaction R00405 (STH2532, STH2533), as in step 7 of module M00009.
8. Succinyl-CoA <=> 2-Oxoglutarate. Reaction R01197 (STH1317, STH222, STH1316, STH223, STH221, STH224), as in the alternative to steps 4-5 of module M00009.
9. 2-Oxoglutarate <=> Isocitrate. Reaction R00267 (STH2544), as in step 3 of module M00009.
10. Isocitrate => cis-Aconitate. Reaction R01900 (STH3164), as in step 2 of module M00009.
11. cis-Aconitate => Citrate. Reaction R01325 (STH3164), as in step 2 of module M00009.
12. Citrate => (3S)-Citryl-CoA. Reaction R01322. No gene is listed for this step.
13. (3S)-Citryl-CoA => Oxaloacetate + Acetyl-CoA. Reaction R00354. No gene is listed for this step.

Serine biosynthesis, glycerate-3P => serine (module M00020, partly present)
1. 3-Phospho-D-glycerate => 3-Phosphonooxypyruvate. 3-Phospho-D-glycerate + NAD+ <=> 3-Phosphonooxypyruvate + NADH + H+ (R01513, EC 1.1.1.95). Catalysed by D-3-phosphoglycerate dehydrogenase / 2-oxoglutarate reductase: STH9.
2. 3-Phosphonooxypyruvate => O-Phospho-L-serine. Reaction R04173. No gene is listed for this step.
3. O-Phospho-L-serine => L-Serine. O-Phospho-L-serine + H2O <=> L-Serine + Orthophosphate (R00582, EC 3.1.3.3). Catalysed by phosphoserine phosphatase: STH2896.

Propanoyl-CoA metabolism, propanoyl-CoA => succinyl-CoA (module M00741, partly present)
1. Propanoyl-CoA => (S)-Methylmalonyl-CoA. Reaction R01859. No gene is listed for this step.
2. (S)-Methylmalonyl-CoA => (R)-Methylmalonyl-CoA. (R)-Methylmalonyl-CoA <=> (S)-Methylmalonyl-CoA (R02765, EC 5.1.99.1). Catalysed by methylmalonyl-CoA/ethylmalonyl-CoA epimerase: STH1188.
3. (R)-Methylmalonyl-CoA <=> Succinyl-CoA (R00833, EC 5.4.99.2). Catalysed by methylmalonyl-CoA mutase, N-terminal domain: STH1186, STH2466; methylmalonyl-CoA mutase, C-terminal domain: STH1187, STH2465.

Further reactions
* Acetyl-CoA => Malonyl-CoA. ATP + Acetyl-CoA + HCO3- <=> ADP + Orthophosphate + Malonyl-CoA (R00742, EC 6.4.1.2). Catalysed by acetyl-CoA carboxylase, biotin carboxylase subunit: STH1191; acetyl-CoA carboxylase biotin carboxyl carrier protein: STH1190, STH1572.
* (S)-3-Hydroxybutanoyl-CoA <=> Acetoacetyl-CoA. (S)-3-Hydroxybutanoyl-CoA + NAD+ <=> Acetoacetyl-CoA + NADH + H+ (R01975, EC 1.1.1.35). Catalysed by 3-hydroxyacyl-CoA dehydrogenase: STH3012.
* Acetoacetyl-CoA <=> Acetyl-CoA. 2 Acetyl-CoA <=> CoA + Acetoacetyl-CoA (R00238, EC 2.3.1.9). Catalysed by acetyl-CoA C-acetyltransferase: STH2913, STH804.
* (R)-3-Hydroxybutanoyl-CoA <=> Crotonoyl-CoA. (R)-3-Hydroxybutanoyl-CoA <=> Crotonoyl-CoA + H2O (R03027, EC 4.2.1.55). Catalysed by 3-hydroxybutyryl-CoA dehydratase: STH2537.
* (2S)-Ethylmalonyl-CoA <=> (2R)-Ethylmalonyl-CoA (R09979, EC 5.1.99.1). Catalysed by methylmalonyl-CoA/ethylmalonyl-CoA epimerase: STH1188.
* Glyoxylate + L-Glutamate => 2-Oxoglutarate + Glycine. Glycine + 2-Oxoglutarate <=> Glyoxylate + L-Glutamate (R00372, EC 2.6.1.44). Catalysed by alanine-glyoxylate transaminase / serine-glyoxylate transaminase / serine-pyruvate transaminase: STH3178.
* Glyoxylate => Glycine. L-Alanine + Glyoxylate <=> Pyruvate + Glycine (R00369, EC 2.6.1.44). Catalysed by alanine-glyoxylate transaminase / serine-glyoxylate transaminase / serine-pyruvate transaminase: STH3178.
* Glycine => L-Serine. 5,10-Methylenetetrahydrofolate + Glycine + H2O <=> Tetrahydrofolate + L-Serine (R00945, EC 2.1.2.1). Catalysed by glycine hydroxymethyltransferase: STH1917.
* L-Serine + Glyoxylate <=> Hydroxypyruvate + Glycine (R00588, EC 2.6.1.45). Catalysed by alanine-glyoxylate transaminase / serine-glyoxylate transaminase / serine-pyruvate transaminase: STH3178.
* (S)-Malate <=> Pyruvate. (S)-Malate + NAD+ <=> Pyruvate + CO2 + NADH + H+ (R00214, EC 1.1.1.38). Catalysed by malate dehydrogenase (oxaloacetate-decarboxylating): STH1319, STH2534.
* Acetate => Acetyl-CoA. ATP + Acetate + CoA <=> AMP + Diphosphate + Acetyl-CoA (R00235, EC 6.2.1.1). Catalysed by acetyl-CoA synthetase: STH1025, STH2321, STH881.
* CO2 => Formate. CO2 + Hydrogen <=> Formate (R12754, EC 1.17.98.5, 1.17.98.-). Catalysed by iron hydrogenase HydA2: STH3293; FeS-containing electron transfer protein: hydN1 (STH3292), hydN2 (STH3294).
* Formate + Tetrahydrofolate => 10-Formyltetrahydrofolate. Tetrahydrofolate + Formate + ATP <=> ADP + Orthophosphate + 10-Formyltetrahydrofolate (R00943, EC 6.3.4.3). Catalysed by formate--tetrahydrofolate ligase: STH3189.
* 10-Formyltetrahydrofolate => 5,10-Methenyltetrahydrofolate. 5,10-Methenyltetrahydrofolate + H2O <=> 10-Formyltetrahydrofolate + H+ (R01655, EC 3.5.4.9). Catalysed by methylenetetrahydrofolate dehydrogenase (NADP+) / methenyltetrahydrofolate cyclohydrolase: STH1847; methenyltetrahydrofolate cyclohydrolase: STH3190.
* 5,10-Methenyltetrahydrofolate => 5,10-Methylenetetrahydrofolate. 5,10-Methylenetetrahydrofolate + NADP+ <=> 5,10-Methenyltetrahydrofolate + NADPH (R01220, EC 1.5.1.5). Catalysed by methylenetetrahydrofolate dehydrogenase (NADP+) / methenyltetrahydrofolate cyclohydrolase: STH1847.
* 5,10-Methylenetetrahydrofolate => 5-Methyltetrahydrofolate. 5-Methyltetrahydrofolate + NAD+ <=> 5,10-Methylenetetrahydrofolate + NADH + H+ (R07168, EC 1.5.1.54). Catalysed by methylenetetrahydrofolate reductase (NADH): STH2502.
* D-Ribose 5-phosphate <=> 5-Phospho-alpha-D-ribose 1-diphosphate. ATP + D-Ribose 5-phosphate <=> AMP + 5-Phospho-alpha-D-ribose 1-diphosphate (R01049, EC 2.7.6.1). Catalysed by ribose-phosphate pyrophosphokinase: STH3239.
* (Z)-But-2-ene-1,2,3-tricarboxylate <=> (2S,3R)-3-Hydroxybutane-1,2,3-tricarboxylate. (2S,3R)-3-Hydroxybutane-1,2,3-tricarboxylate <=> (Z)-But-2-ene-1,2,3-tricarboxylate + H2O (R04425, EC 4.2.1.99). Catalysed by aconitate hydratase A / 2-methylisocitrate dehydratase: STH3164.
* D-Glyceraldehyde => D-Glycerate. D-Glyceraldehyde + H2O + Oxidized ferredoxin <=> D-Glycerate + H+ + Reduced ferredoxin (R08571, EC 1.2.7.5). Catalysed by aldehyde:ferredoxin oxidoreductase: STH2051, STH2598, STH2886, STH3283, STH3298.
* (S)-3-Hydroxybutanoyl-CoA <=> Acetoacetyl-CoA. (S)-3-Hydroxybutanoyl-CoA + NADP+ <=> Acetoacetyl-CoA + NADPH + H+ (R01976, EC 1.1.1.157). Catalysed by 3-hydroxybutyryl-CoA dehydrogenase: STH214, STH2584, STH2912.
* 2-Oxoglutarate => Succinyl-CoA. 2-Oxoglutarate + CoA + NAD+ <=> Succinyl-CoA + CO2 + NADH + H+ (R08549, EC 1.2.1.105). Catalysed by dihydrolipoyl dehydrogenase: STH2163, STH414.
* alpha-D-Glucose 6-phosphate <=> beta-D-Fructose 6-phosphate (R02740, EC 5.3.1.9). Catalysed by glucose-6-phosphate isomerase: STH1008.
* L-Serine => Ammonia + Pyruvate. L-Serine <=> Pyruvate + Ammonia (R00220, EC 4.3.1.19). Catalysed by threonine dehydratase: STH3243.
* Formate => CO2. Formate + NAD+ <=> H+ + CO2 + NADH (R00519, EC 1.17.1.9). Catalysed by formate dehydrogenase major subunit: STH2601, STH2602, STH3099, STH3295; formate dehydrogenase iron-sulfur subunit: STH2600, STH3100; formate dehydrogenase subunit gamma: STH112, STH3101.
* Formamide => Formate + Ammonia. Formamide + H2O <=> Formate + Ammonia (R00524, EC 3.5.1.49). Catalysed by formamidase: STH1213.

Modules complete in this genome
* Cysteine biosynthesis, serine => cysteine (M00021)
* Citrate cycle, first carbon oxidation, oxaloacetate => 2-oxoglutarate (M00010)
* Citrate cycle, second carbon oxidation, 2-oxoglutarate => oxaloacetate (M00011)
* Glyoxylate cycle (M00012)
* Glycolysis, core module involving three-carbon compounds (M00002)
* PRPP biosynthesis, ribose-5P => PRPP (M00005)
* Glycolysis (Embden-Meyerhof pathway), glucose => pyruvate (M00001)
* Pentose phosphate pathway, non-oxidative phase, fructose-6P => ribose-5P (M00007)
* Citrate cycle (TCA cycle, Krebs cycle) (M00009)
* Glycine cleavage system (M00621)
* Phosphate acetyltransferase-acetate kinase pathway, acetyl-CoA => acetate (M00579)
* Pyruvate oxidation, pyruvate => acetyl-CoA (M00307)
